A KEGG organism pathway
Organism: Brucella melitensis bv. 3 Ether (Prokaryotes > Bacteria > Alphaproteobacteria > Brucella)
The steps and any description are KEGG's general ones. This genome's genes are matched to them by orthology.

[Reaction sequence 1]
(1) Acetyl-[acyl-carrier protein] + Malonyl-[acyl-carrier protein] => Acetoacetyl-[acp]. Acetyl-[acyl-carrier protein] + Malonyl-[acyl-carrier protein] <=> Acetoacetyl-[acp] + CO2 + Acyl-carrier protein (R04355, EC 2.3.1.179, 2.3.1.41). Catalysed by 3-oxoacyl-[acyl-carrier-protein] synthase I: DK62_1416; 3-oxoacyl-[acyl-carrier-protein] synthase II: DK62_557, DK62_558, fabF (DK62_940).
(2) Acetoacetyl-[acp] => (3R)-3-Hydroxybutanoyl-[acyl-carrier protein]. (3R)-3-Hydroxybutanoyl-[acyl-carrier protein] + NADP+ <=> Acetoacetyl-[acp] + NADPH + H+ (R04533, EC 1.1.1.100). Catalysed by 3-oxoacyl-[acyl-carrier protein] reductase: DK62_2217, DK62_2440, DK62_2671, DK62_3031, fabG (DK62_942).
(3) (3R)-3-Hydroxybutanoyl-[acyl-carrier protein] => But-2-enoyl-[acyl-carrier protein]. (3R)-3-Hydroxybutanoyl-[acyl-carrier protein] <=> But-2-enoyl-[acyl-carrier protein] + H2O (R04428, EC 4.2.1.59). Catalysed by 3-hydroxyacyl-[acyl-carrier protein] dehydratase / trans-2-decenoyl-[acyl-carrier protein] isomerase: fabA (DK62_1415); 3-hydroxyacyl-[acyl-carrier-protein] dehydratase: fabZ (DK62_270).
(4) But-2-enoyl-[acyl-carrier protein] => Butyryl-[acp]. Butyryl-[acp] + NAD+ <=> But-2-enoyl-[acyl-carrier protein] + NADH + H+ (R04429, EC 1.3.1.9). Catalysed by enoyl-[acyl-carrier protein] reductase I: DK62_1417, DK62_977. Alternatively: Butyryl-[acp] + NADP+ <=> But-2-enoyl-[acyl-carrier protein] + NADPH + H+ (R04430, EC 1.3.1.10). Catalysed by enoyl-[acyl-carrier protein] reductase I: DK62_1417, DK62_977.
(5) Butyryl-[acp] + Malonyl-[acyl-carrier protein] => 3-Oxohexanoyl-[acp]. Butyryl-[acp] + Malonyl-[acyl-carrier protein] <=> 3-Oxohexanoyl-[acp] + CO2 + Acyl-carrier protein (R04952, EC 2.3.1.179, 2.3.1.41). Catalysed by 3-oxoacyl-[acyl-carrier-protein] synthase I: DK62_1416; 3-oxoacyl-[acyl-carrier-protein] synthase II: DK62_557, DK62_558, fabF.
(6) 3-Oxohexanoyl-[acp] => (3R)-3-Hydroxyhexanoyl-[acyl-carrier protein]. (3R)-3-Hydroxyhexanoyl-[acyl-carrier protein] + NADP+ <=> 3-Oxohexanoyl-[acp] + NADPH + H+ (R04953, EC 1.1.1.100). Catalysed by 3-oxoacyl-[acyl-carrier protein] reductase: DK62_2217, DK62_2440, DK62_2671, DK62_3031, fabG.
(7) (3R)-3-Hydroxyhexanoyl-[acyl-carrier protein] => trans-Hex-2-enoyl-[acp]. (3R)-3-Hydroxyhexanoyl-[acyl-carrier protein] <=> trans-Hex-2-enoyl-[acp] + H2O (R04954, EC 4.2.1.59). Catalysed by 3-hydroxyacyl-[acyl-carrier protein] dehydratase / trans-2-decenoyl-[acyl-carrier protein] isomerase: fabA; 3-hydroxyacyl-[acyl-carrier-protein] dehydratase: fabZ.
(8) trans-Hex-2-enoyl-[acp] => Hexanoyl-[acp]. Hexanoyl-[acp] + NAD+ <=> trans-Hex-2-enoyl-[acp] + NADH + H+ (R04955, EC 1.3.1.9). Catalysed by enoyl-[acyl-carrier protein] reductase I: DK62_1417, DK62_977. Alternatively: Hexanoyl-[acp] + NADP+ <=> trans-Hex-2-enoyl-[acp] + NADPH + H+ (R04956, EC 1.3.1.10). Catalysed by enoyl-[acyl-carrier protein] reductase I: DK62_1417, DK62_977.
(9) Hexanoyl-[acp] + Malonyl-[acyl-carrier protein] => 3-Oxooctanoyl-[acp]. Hexanoyl-[acp] + Malonyl-[acyl-carrier protein] <=> 3-Oxooctanoyl-[acp] + CO2 + Acyl-carrier protein (R04957, EC 2.3.1.179, 2.3.1.41). Catalysed by 3-oxoacyl-[acyl-carrier-protein] synthase I: DK62_1416; 3-oxoacyl-[acyl-carrier-protein] synthase II: DK62_557, DK62_558, fabF.
(10) 3-Oxooctanoyl-[acp] => (3R)-3-Hydroxyoctanoyl-[acyl-carrier protein]. (3R)-3-Hydroxyoctanoyl-[acyl-carrier protein] + NADP+ <=> 3-Oxooctanoyl-[acp] + NADPH + H+ (R04536, EC 1.1.1.100). Catalysed by 3-oxoacyl-[acyl-carrier protein] reductase: DK62_2217, DK62_2440, DK62_2671, DK62_3031, fabG.
(11) (3R)-3-Hydroxyoctanoyl-[acyl-carrier protein] => trans-Oct-2-enoyl-[acp]. (3R)-3-Hydroxyoctanoyl-[acyl-carrier protein] <=> trans-Oct-2-enoyl-[acp] + H2O (R04537, EC 4.2.1.59). Catalysed by 3-hydroxyacyl-[acyl-carrier protein] dehydratase / trans-2-decenoyl-[acyl-carrier protein] isomerase: fabA; 3-hydroxyacyl-[acyl-carrier-protein] dehydratase: fabZ.
(12) trans-Oct-2-enoyl-[acp] => Octanoyl-[acp]. Octanoyl-[acp] + NAD+ <=> trans-Oct-2-enoyl-[acp] + NADH + H+ (R04958, EC 1.3.1.9). Catalysed by enoyl-[acyl-carrier protein] reductase I: DK62_1417, DK62_977. Alternatively: Octanoyl-[acp] + NADP+ <=> trans-Oct-2-enoyl-[acp] + NADPH + H+ (R04959, EC 1.3.1.10). Catalysed by enoyl-[acyl-carrier protein] reductase I: DK62_1417, DK62_977.
(13) Octanoyl-[acp] + Malonyl-[acyl-carrier protein] => 3-Oxodecanoyl-[acp]. Octanoyl-[acp] + Malonyl-[acyl-carrier protein] <=> 3-Oxodecanoyl-[acp] + CO2 + Acyl-carrier protein (R04960, EC 2.3.1.179, 2.3.1.41). Catalysed by 3-oxoacyl-[acyl-carrier-protein] synthase I: DK62_1416; 3-oxoacyl-[acyl-carrier-protein] synthase II: DK62_557, DK62_558, fabF.
(14) 3-Oxodecanoyl-[acp] => (3R)-3-Hydroxydecanoyl-[acyl-carrier protein]. (3R)-3-Hydroxydecanoyl-[acyl-carrier protein] + NADP+ <=> 3-Oxodecanoyl-[acp] + NADPH (R04534, EC 1.1.1.100). Catalysed by 3-oxoacyl-[acyl-carrier protein] reductase: DK62_2217, DK62_2440, DK62_2671, DK62_3031, fabG.
(15) (3R)-3-Hydroxydecanoyl-[acyl-carrier protein] => trans-Dec-2-enoyl-[acp]. (3R)-3-Hydroxydecanoyl-[acyl-carrier protein] <=> trans-Dec-2-enoyl-[acp] + H2O (R04535, EC 4.2.1.59). Catalysed by 3-hydroxyacyl-[acyl-carrier protein] dehydratase / trans-2-decenoyl-[acyl-carrier protein] isomerase: fabA; 3-hydroxyacyl-[acyl-carrier-protein] dehydratase: fabZ.
(16) trans-Dec-2-enoyl-[acp] => Decanoyl-[acp]. Decanoyl-[acp] + NAD+ <=> trans-Dec-2-enoyl-[acp] + NADH + H+ (R04961, EC 1.3.1.9). Catalysed by enoyl-[acyl-carrier protein] reductase I: DK62_1417, DK62_977. Alternatively: Decanoyl-[acp] + NADP+ <=> trans-Dec-2-enoyl-[acp] + NADPH + H+ (R04962, EC 1.3.1.10). Catalysed by enoyl-[acyl-carrier protein] reductase I: DK62_1417, DK62_977.
(17) Decanoyl-[acp] + Malonyl-[acyl-carrier protein] => 3-Oxododecanoyl-[acp]. Decanoyl-[acp] + Malonyl-[acyl-carrier protein] <=> 3-Oxododecanoyl-[acp] + CO2 + Acyl-carrier protein (R04963, EC 2.3.1.179, 2.3.1.41). Catalysed by 3-oxoacyl-[acyl-carrier-protein] synthase I: DK62_1416; 3-oxoacyl-[acyl-carrier-protein] synthase II: DK62_557, DK62_558, fabF.
(18) 3-Oxododecanoyl-[acp] => (3R)-3-Hydroxydodecanoyl-[acyl-carrier protein]. (3R)-3-Hydroxydodecanoyl-[acyl-carrier protein] + NADP+ <=> 3-Oxododecanoyl-[acp] + NADPH + H+ (R04964, EC 1.1.1.100). Catalysed by 3-oxoacyl-[acyl-carrier protein] reductase: DK62_2217, DK62_2440, DK62_2671, DK62_3031, fabG.
(19) (3R)-3-Hydroxydodecanoyl-[acyl-carrier protein] => trans-Dodec-2-enoyl-[acp]. (3R)-3-Hydroxydodecanoyl-[acyl-carrier protein] <=> trans-Dodec-2-enoyl-[acp] + H2O (R04965, EC 4.2.1.59). Catalysed by 3-hydroxyacyl-[acyl-carrier protein] dehydratase / trans-2-decenoyl-[acyl-carrier protein] isomerase: fabA; 3-hydroxyacyl-[acyl-carrier-protein] dehydratase: fabZ.
(20) trans-Dodec-2-enoyl-[acp] => Dodecanoyl-[acyl-carrier protein]. Dodecanoyl-[acyl-carrier protein] + NAD+ <=> trans-Dodec-2-enoyl-[acp] + NADH + H+ (R04724, EC 1.3.1.9). Catalysed by enoyl-[acyl-carrier protein] reductase I: DK62_1417, DK62_977. Alternatively: Dodecanoyl-[acyl-carrier protein] + NADP+ <=> trans-Dodec-2-enoyl-[acp] + NADPH + H+ (R04725, EC 1.3.1.10). Catalysed by enoyl-[acyl-carrier protein] reductase I: DK62_1417, DK62_977.
(21) Dodecanoyl-[acyl-carrier protein] + Malonyl-[acyl-carrier protein] => 3-Oxotetradecanoyl-[acp]. Dodecanoyl-[acyl-carrier protein] + Malonyl-[acyl-carrier protein] <=> 3-Oxotetradecanoyl-[acp] + CO2 + Acyl-carrier protein (R04726, EC 2.3.1.179, 2.3.1.41). Catalysed by 3-oxoacyl-[acyl-carrier-protein] synthase I: DK62_1416; 3-oxoacyl-[acyl-carrier-protein] synthase II: DK62_557, DK62_558, fabF.
(22) 3-Oxotetradecanoyl-[acp] => (3R)-3-Hydroxytetradecanoyl-[acyl-carrier protein]. (3R)-3-Hydroxytetradecanoyl-[acyl-carrier protein] + NADP+ <=> 3-Oxotetradecanoyl-[acp] + NADPH + H+ (R04566, EC 1.1.1.100). Catalysed by 3-oxoacyl-[acyl-carrier protein] reductase: DK62_2217, DK62_2440, DK62_2671, DK62_3031, fabG.
(23) (3R)-3-Hydroxytetradecanoyl-[acyl-carrier protein] => trans-Tetradec-2-enoyl-[acp]. (3R)-3-Hydroxytetradecanoyl-[acyl-carrier protein] <=> trans-Tetradec-2-enoyl-[acp] + H2O (R04568, EC 4.2.1.59). Catalysed by 3-hydroxyacyl-[acyl-carrier protein] dehydratase / trans-2-decenoyl-[acyl-carrier protein] isomerase: fabA; 3-hydroxyacyl-[acyl-carrier-protein] dehydratase: fabZ.
(24) trans-Tetradec-2-enoyl-[acp] => Tetradecanoyl-[acp]. Tetradecanoyl-[acp] + NAD+ <=> trans-Tetradec-2-enoyl-[acp] + NADH + H+ (R04966, EC 1.3.1.9). Catalysed by enoyl-[acyl-carrier protein] reductase I: DK62_1417, DK62_977. Alternatively: Tetradecanoyl-[acp] + NADP+ <=> trans-Tetradec-2-enoyl-[acp] + NADPH + H+ (R04967, EC 1.3.1.10). Catalysed by enoyl-[acyl-carrier protein] reductase I: DK62_1417, DK62_977.
(25) Tetradecanoyl-[acp] + Malonyl-[acyl-carrier protein] => 3-Oxohexadecanoyl-[acp]. Tetradecanoyl-[acp] + Malonyl-[acyl-carrier protein] <=> 3-Oxohexadecanoyl-[acp] + CO2 + Acyl-carrier protein (R04968, EC 2.3.1.179, 2.3.1.41). Catalysed by 3-oxoacyl-[acyl-carrier-protein] synthase I: DK62_1416; 3-oxoacyl-[acyl-carrier-protein] synthase II: DK62_557, DK62_558, fabF.
(26) 3-Oxohexadecanoyl-[acp] => (3R)-3-Hydroxypalmitoyl-[acyl-carrier protein]. (3R)-3-Hydroxypalmitoyl-[acyl-carrier protein] + NADP+ <=> 3-Oxohexadecanoyl-[acp] + NADPH + H+ (R04543, EC 1.1.1.100). Catalysed by 3-oxoacyl-[acyl-carrier protein] reductase: DK62_2217, DK62_2440, DK62_2671, DK62_3031, fabG.
(27) (3R)-3-Hydroxypalmitoyl-[acyl-carrier protein] => trans-Hexadec-2-enoyl-[acp]. (3R)-3-Hydroxypalmitoyl-[acyl-carrier protein] <=> trans-Hexadec-2-enoyl-[acp] + H2O (R04544, EC 4.2.1.59). Catalysed by 3-hydroxyacyl-[acyl-carrier protein] dehydratase / trans-2-decenoyl-[acyl-carrier protein] isomerase: fabA; 3-hydroxyacyl-[acyl-carrier-protein] dehydratase: fabZ.
(28) trans-Hexadec-2-enoyl-[acp] => Hexadecanoyl-[acp]. Hexadecanoyl-[acp] + NAD+ <=> trans-Hexadec-2-enoyl-[acp] + NADH + H+ (R04969, EC 1.3.1.9). Catalysed by enoyl-[acyl-carrier protein] reductase I: DK62_1417, DK62_977. Alternatively: Hexadecanoyl-[acp] + NADP+ <=> trans-Hexadec-2-enoyl-[acp] + NADPH + H+ (R04970, EC 1.3.1.10). Catalysed by enoyl-[acyl-carrier protein] reductase I: DK62_1417, DK62_977.

[Reaction sequence 2 (genes listed for only part of it)]
(1) Acetyl-CoA => Malonyl-CoA. ATP + Acetyl-CoA + HCO3- <=> ADP + Orthophosphate + Malonyl-CoA (R00742, EC 6.4.1.2). Catalysed by acetyl-CoA carboxylase, biotin carboxylase subunit: accC (DK62_508); acetyl-CoA carboxylase carboxyl transferase subunit alpha: accA (DK62_1554); acetyl-CoA carboxylase carboxyl transferase subunit beta: accD (DK62_1477); acetyl-CoA carboxylase biotin carboxyl carrier protein: accB (DK62_507).
(2) Malonyl-CoA => Malonyl-[acyl-carrier protein]. Malonyl-CoA + Acyl-carrier protein <=> CoA + Malonyl-[acyl-carrier protein] (R01626, EC 2.3.1.39). Catalysed by [acyl-carrier-protein] S-malonyltransferase: fabD (DK62_943).
(3) From the substrate of step 1: Acetyl-CoA => Acetyl-[acyl-carrier protein]. Reaction R01624. No gene is listed for this step.
(4) Acetyl-[acyl-carrier protein] + Malonyl-[acyl-carrier protein] => Acetoacetyl-[acp]. Reaction R04355 (DK62_1416, DK62_557, DK62_558, fabF), as in step 1 of reaction sequence 1.
* Alternative to steps 3-4: Acetyl-CoA + Malonyl-[acyl-carrier protein] => Acetoacetyl-[acp]. Acetyl-CoA + Malonyl-[acyl-carrier protein] <=> Acetoacetyl-[acp] + CoA + CO2 (R10707, EC 2.3.1.180). Catalysed by 3-oxoacyl-[acyl-carrier-protein] synthase III: DK62_2937, fabH (DK62_632).

[Reaction sequence 3 (genes listed for only part of it)]
(1) Palmitoyl-CoA => trans-Hexadec-2-enoyl-CoA. Palmitoyl-CoA + FAD <=> trans-Hexadec-2-enoyl-CoA + FADH2 (R01279, EC 1.3.8.7). Catalysed by acyl-CoA dehydrogenase: DK62_2649.
(2) trans-Hexadec-2-enoyl-CoA <=> (S)-3-Hydroxyhexadecanoyl-CoA. (S)-3-Hydroxyhexadecanoyl-CoA <=> trans-Hexadec-2-enoyl-CoA + H2O (R04738, EC 4.2.1.17). Catalysed by enoyl-CoA hydratase: DK62_1403, DK62_2370, DK62_3173; 3-hydroxyacyl-CoA dehydrogenase / enoyl-CoA hydratase / 3-hydroxybutyryl-CoA epimerase: DK62_2654.
(3) (S)-3-Hydroxyhexadecanoyl-CoA <=> 3-Oxopalmitoyl-CoA. (S)-3-Hydroxyhexadecanoyl-CoA + NAD+ <=> 3-Oxopalmitoyl-CoA + NADH + H+ (R04737, EC 1.1.1.35). Catalysed by 3-hydroxyacyl-CoA dehydrogenase / enoyl-CoA hydratase / 3-hydroxybutyryl-CoA epimerase: DK62_2654.
(4) 3-Oxopalmitoyl-CoA <=> Tetradecanoyl-CoA + Acetyl-CoA. Reaction R03991. No gene is listed for this step.
(5) Tetradecanoyl-CoA => trans-Tetradec-2-enoyl-CoA. Tetradecanoyl-CoA + FAD <=> trans-Tetradec-2-enoyl-CoA + FADH2 (R03990, EC 1.3.8.7). Catalysed by acyl-CoA dehydrogenase: DK62_2649.
(6) trans-Tetradec-2-enoyl-CoA <=> (S)-3-Hydroxytetradecanoyl-CoA. (S)-3-Hydroxytetradecanoyl-CoA <=> trans-Tetradec-2-enoyl-CoA + H2O (R04740, EC 4.2.1.17). Catalysed by enoyl-CoA hydratase: DK62_1403, DK62_2370, DK62_3173; 3-hydroxyacyl-CoA dehydrogenase / enoyl-CoA hydratase / 3-hydroxybutyryl-CoA epimerase: DK62_2654.
(7) (S)-3-Hydroxytetradecanoyl-CoA <=> 3-Oxotetradecanoyl-CoA. (S)-3-Hydroxytetradecanoyl-CoA + NAD+ <=> 3-Oxotetradecanoyl-CoA + NADH (R04739, EC 1.1.1.35). Catalysed by 3-hydroxyacyl-CoA dehydrogenase / enoyl-CoA hydratase / 3-hydroxybutyryl-CoA epimerase: DK62_2654.
(8) 3-Oxotetradecanoyl-CoA <=> Lauroyl-CoA + Acetyl-CoA. Reaction R03858. No gene is listed for this step.
(9) Lauroyl-CoA => 2-trans-Dodecenoyl-CoA. Lauroyl-CoA + FAD <=> 2-trans-Dodecenoyl-CoA + FADH2 (R03857, EC 1.3.8.7). Catalysed by acyl-CoA dehydrogenase: DK62_2649.
(10) 2-trans-Dodecenoyl-CoA <=> (S)-3-Hydroxydodecanoyl-CoA. (S)-3-Hydroxydodecanoyl-CoA <=> 2-trans-Dodecenoyl-CoA + H2O (R04170, EC 4.2.1.17). Catalysed by enoyl-CoA hydratase: DK62_1403, DK62_2370, DK62_3173; 3-hydroxyacyl-CoA dehydrogenase / enoyl-CoA hydratase / 3-hydroxybutyryl-CoA epimerase: DK62_2654.
(11) (S)-3-Hydroxydodecanoyl-CoA <=> 3-Oxododecanoyl-CoA. (S)-3-Hydroxydodecanoyl-CoA + NAD+ <=> 3-Oxododecanoyl-CoA + NADH + H+ (R04741, EC 1.1.1.35). Catalysed by 3-hydroxyacyl-CoA dehydrogenase / enoyl-CoA hydratase / 3-hydroxybutyryl-CoA epimerase: DK62_2654.
(12) 3-Oxododecanoyl-CoA <=> Decanoyl-CoA + Acetyl-CoA. Reaction R04742. No gene is listed for this step.
(13) Decanoyl-CoA => trans-Dec-2-enoyl-CoA. Decanoyl-CoA + FAD <=> trans-Dec-2-enoyl-CoA + FADH2 (R04754, EC 1.3.8.7). Catalysed by acyl-CoA dehydrogenase: DK62_2649.
(14) trans-Dec-2-enoyl-CoA <=> (S)-Hydroxydecanoyl-CoA. (S)-Hydroxydecanoyl-CoA <=> trans-Dec-2-enoyl-CoA + H2O (R04744, EC 4.2.1.17). Catalysed by enoyl-CoA hydratase: DK62_1403, DK62_2370, DK62_3173; 3-hydroxyacyl-CoA dehydrogenase / enoyl-CoA hydratase / 3-hydroxybutyryl-CoA epimerase: DK62_2654.
(15) (S)-Hydroxydecanoyl-CoA <=> 3-Oxodecanoyl-CoA. Reaction R04743. No gene is listed for this step.
(16) 3-Oxodecanoyl-CoA <=> Octanoyl-CoA + Acetyl-CoA. Reaction R03778. No gene is listed for this step.
(17) Octanoyl-CoA => trans-Oct-2-enoyl-CoA. Octanoyl-CoA + FAD <=> trans-Oct-2-enoyl-CoA + FADH2 (R03777, EC 1.3.8.7). Catalysed by acyl-CoA dehydrogenase: DK62_2649.
(18) trans-Oct-2-enoyl-CoA <=> (S)-3-Hydroxyoctanoyl-CoA. (S)-3-Hydroxyoctanoyl-CoA <=> trans-Oct-2-enoyl-CoA + H2O (R04746, EC 4.2.1.17). Catalysed by enoyl-CoA hydratase: DK62_1403, DK62_2370, DK62_3173; 3-hydroxyacyl-CoA dehydrogenase / enoyl-CoA hydratase / 3-hydroxybutyryl-CoA epimerase: DK62_2654.
(19) (S)-3-Hydroxyoctanoyl-CoA <=> 3-Oxooctanoyl-CoA. (S)-3-Hydroxyoctanoyl-CoA + NAD+ <=> 3-Oxooctanoyl-CoA + NADH + H+ (R04745, EC 1.1.1.35). Catalysed by 3-hydroxyacyl-CoA dehydrogenase / enoyl-CoA hydratase / 3-hydroxybutyryl-CoA epimerase: DK62_2654.
(20) 3-Oxooctanoyl-CoA <=> Hexanoyl-CoA + Acetyl-CoA. Reaction R04747. No gene is listed for this step.
(21) Hexanoyl-CoA => trans-Hex-2-enoyl-CoA. Hexanoyl-CoA + FAD <=> trans-Hex-2-enoyl-CoA + FADH2 (R04751, EC 1.3.8.1, 1.3.8.7). Catalysed by butyryl-CoA dehydrogenase: DK62_2978; acyl-CoA dehydrogenase: DK62_2649.
(22) trans-Hex-2-enoyl-CoA <=> (S)-Hydroxyhexanoyl-CoA. (S)-Hydroxyhexanoyl-CoA <=> trans-Hex-2-enoyl-CoA + H2O (R04749, EC 4.2.1.17). Catalysed by enoyl-CoA hydratase: DK62_1403, DK62_2370, DK62_3173; 3-hydroxyacyl-CoA dehydrogenase / enoyl-CoA hydratase / 3-hydroxybutyryl-CoA epimerase: DK62_2654.
(23) (S)-Hydroxyhexanoyl-CoA <=> 3-Oxohexanoyl-CoA. (S)-Hydroxyhexanoyl-CoA + NAD+ <=> 3-Oxohexanoyl-CoA + NADH + H+ (R04748, EC 1.1.1.35). Catalysed by 3-hydroxyacyl-CoA dehydrogenase / enoyl-CoA hydratase / 3-hydroxybutyryl-CoA epimerase: DK62_2654.
(24) 3-Oxohexanoyl-CoA <=> Butanoyl-CoA + Acetyl-CoA. Acetyl-CoA + Butanoyl-CoA <=> CoA + 3-Oxohexanoyl-CoA (R01177, EC 2.3.1.9). Catalysed by acetyl-CoA C-acetyltransferase: phbA (DK62_1788), DK62_2653, DK62_2976.
(25) Butanoyl-CoA <=> Crotonoyl-CoA. Butanoyl-CoA + FAD <=> FADH2 + Crotonoyl-CoA (R01175, EC 1.3.8.1, 1.3.8.7). Catalysed by butyryl-CoA dehydrogenase: DK62_2978; acyl-CoA dehydrogenase: DK62_2649.
(26) Crotonoyl-CoA <=> (S)-3-Hydroxybutanoyl-CoA. (S)-3-Hydroxybutanoyl-CoA <=> Crotonoyl-CoA + H2O (R03026, EC 4.2.1.17). Catalysed by enoyl-CoA hydratase: DK62_1403, DK62_2370, DK62_3173; 3-hydroxyacyl-CoA dehydrogenase / enoyl-CoA hydratase / 3-hydroxybutyryl-CoA epimerase: DK62_2654.
(27) (S)-3-Hydroxybutanoyl-CoA <=> Acetoacetyl-CoA. (S)-3-Hydroxybutanoyl-CoA + NAD+ <=> Acetoacetyl-CoA + NADH + H+ (R01975, EC 1.1.1.35). Catalysed by 3-hydroxyacyl-CoA dehydrogenase / enoyl-CoA hydratase / 3-hydroxybutyryl-CoA epimerase: DK62_2654.
(28) Acetoacetyl-CoA <=> Acetyl-CoA. 2 Acetyl-CoA <=> CoA + Acetoacetyl-CoA (R00238, EC 2.3.1.9). Catalysed by acetyl-CoA C-acetyltransferase: phbA, DK62_2653, DK62_2976.

[Further reactions]
* Hexadecanoic acid => Palmitoyl-CoA. ATP + Hexadecanoic acid + CoA <=> AMP + Palmitoyl-CoA + Diphosphate (R01280, EC 6.2.1.3). Catalysed by long-chain-fatty-acid---CoA ligase: DK62_1092.
* Hexadecanoyl-[acp] => 3-Oxostearoyl-[acp]. Hexadecanoyl-[acp] + Malonyl-[acyl-carrier protein] <=> 3-Oxostearoyl-[acp] + Acyl-carrier protein + CO2 (R07762, EC 2.3.1.179, 2.3.1.41). Catalysed by 3-oxoacyl-[acyl-carrier-protein] synthase I: DK62_1416; 3-oxoacyl-[acyl-carrier-protein] synthase II: DK62_557, DK62_558, fabF.
* 3-Oxostearoyl-[acp] => (3R)-3-Hydroxyoctadecanoyl-[acyl-carrier protein]. 3-Oxostearoyl-[acp] + NADPH + H+ <=> (3R)-3-Hydroxyoctadecanoyl-[acyl-carrier protein] + NADP+ (R07763, EC 1.1.1.100). Catalysed by 3-oxoacyl-[acyl-carrier protein] reductase: DK62_2217, DK62_2440, DK62_2671, DK62_3031, fabG.
* (3R)-3-Hydroxyoctadecanoyl-[acyl-carrier protein] => (2E)-Octadecenoyl-[acp]. (3R)-3-Hydroxyoctadecanoyl-[acyl-carrier protein] <=> (2E)-Octadecenoyl-[acp] + H2O (R07764, EC 2.3.1.-, 4.2.1.-). Catalysed by 3-hydroxyacyl-[acyl-carrier-protein] dehydratase: fabZ.
* (2E)-Octadecenoyl-[acp] => Octadecanoyl-[acyl-carrier protein]. (2E)-Octadecenoyl-[acp] + NADH + H+ <=> Octadecanoyl-[acyl-carrier protein] + NAD+ (R07765, EC 1.3.1.9). Catalysed by enoyl-[acyl-carrier protein] reductase I: DK62_1417, DK62_977.

The pathway described above: Fatty acid metabolism - Brucella melitensis bv. 3 Ether
KEGG pathway bmee01212
Class: Pathway map

[Modules complete in this genome]
* beta-Oxidation, acyl-CoA synthesis (M00086)
* Fatty acid biosynthesis, initiation (M00082)
* Fatty acid biosynthesis, elongation (M00083)

[Related pathways]
* Citrate cycle (TCA cycle)
